Terpenoid backbone biosynthesis in Lachnoclostridium phytofermentans 2 (metagenomic species pangenome msp_0115c)
Subsystem of Gut microbiome atlas model msp_0115c, a genome-scale metabolic model of Lachnoclostridium phytofermentans 2 (metagenomic species pangenome msp_0115c). It holds 17 reactions.
The model file names no subsystems; reactions are grouped by the subsystem or pathway that their identifiers have in BiGG, VMH, KEGG or MetaCyc, so a group may be only a fragment of its pathway.

1. (R)-Mevalonate:NAD+ oxidoreductase (CoA-acetylating) (rxn01500), EC 1.1.1.88
   2 NAD + CoA + Mevalonic acid ⇌ 2 NADH + 2 H+ + HMG-CoA  (cytosol)

2. ATP:(R)-5-phosphomevalonate phosphotransferase (rxn02322), EC 2.7.4.2
   ATP + 5-phosphomevalonate ⇌ ADP + 5-diphosphomevalonate  (cytosol)

3. ATP:(R)-5-diphosphomevalonate carboxy-lyase (dehydrating) (rxn00829), EC 4.1.1.33
   ATP + 5-diphosphomevalonate → ADP + Phosphate + CO2 + Isopentenyldiphosphate  (cytosol)

4. Isopentenyl-diphosphate delta3-delta2-isomerase (rxn00830), EC 5.3.3.2
   Isopentenyldiphosphate ⇌ DMAPP  (cytosol)

5. Dimethylallyl-diphosphate:isopentenyl-diphosphate (rxn01213), EC 2.5.1.1, 2.5.1.10, 2.5.1.29
   Isopentenyldiphosphate + DMAPP → PPi + Geranyldiphosphate  (cytosol)

6. Geranyl-diphosphate:isopentenyl-diphosphate geranyltrans-transferase (rxn01466), EC 2.5.1.1, 2.5.1.10, 2.5.1.29
   Isopentenyldiphosphate + Geranyldiphosphate → PPi + Farnesyldiphosphate  (cytosol)

7. trans,trans-Farnesyl-diphosphate:isopentenyl-diphosphate (rxn01486), EC 2.5.1.29
   Isopentenyldiphosphate + Farnesyldiphosphate → PPi + Geranylgeranyl diphosphate  (cytosol)

8. rxn01487, EC 1.3.1.83
   3 NADPH + 3 H+ + Geranylgeranyl diphosphate → 3 NADP + Phytyl diphosphate  (cytosol)

9. decaprenyl synthase (rxn10785), EC 2.5.1.91
   7 Isopentenyldiphosphate + Farnesyldiphosphate → 7 PPi + all trans Decaprenyl diphosphate  (cytosol)

10. di-trans,poly-cis-Decaprenyl-diphosphate:isopentenyl-diphosphate (rxn04308), EC 2.5.1.31
   7 Isopentenyldiphosphate + trans,trans,cis-Geranylgeranyl diphosphate → 7 PPi + Bactoprenyl diphosphate  (cytosol)

11. CTP: 2-C-Methyl-D-erythritol 4-phosphate cytidylyltransferase (rxn03907), EC 2.7.7.60
   CTP + 2-C-methyl-D-erythritol4-phosphate ⇌ PPi + 4--cytidine5-diphospho-2-C-methyl-D-erythritol  (cytosol)

12. ATP: 4-(Cytidine 5'-diphospho)-2-C-methyl-D-erythritol (rxn03908), EC 2.7.1.148
   ATP + 4--cytidine5-diphospho-2-C-methyl-D-erythritol ⇌ ADP + 2-phospho-4--cytidine5-diphospho-2-C-methyl-D-erythritol  (cytosol)

13. 2-Phospho-4-(cytidine 5'-diphospho)-2-C-methyl-D-erythritol (rxn03910), EC 4.6.1.12
   CMP + 2-C-methyl-D-erythritol2-4-cyclodiphosphate → 2-phospho-4--cytidine5-diphospho-2-C-methyl-D-erythritol  (cytosol)

14. 1-Deoxy-D-xylulose-5-phosphate isomeroreductase (rxn03958), EC 1.1.1.267
   NADP + 2-C-methyl-D-erythritol4-phosphate ⇌ NADPH + H+ + 1-deoxy-D-xylulose5-phosphate  (cytosol)

15. (E)-4-hydroxy-3-methylbut-2-en-1-yl-diphosphate:oxidized ferredoxinoxidoreductase (hydrating) (rxn14070), EC 1.17.7.1
   2-C-methyl-D-erythritol2-4-cyclodiphosphate + 2 Reducedferredoxin ⇌ H2O + 1-Hydroxy-2-methyl-2-butenyl 4-diphosphate + 2 Oxidizedferredoxin  (cytosol)

16. isopentenyl-diphosphate:NAD(P)+ oxidoreductase (rxn04113), EC 1.17.1.2
   NADPH + H+ + 1-Hydroxy-2-methyl-2-butenyl 4-diphosphate → H2O + NADP + Isopentenyldiphosphate  (cytosol)

17. 1-hydroxy-2-methyl-2-(E)-butenyl 4-diphosphate reductase (dmpp) (rxn08352), EC 1.17.1.2
   NADH + H+ + 1-Hydroxy-2-methyl-2-butenyl 4-diphosphate → H2O + NAD + DMAPP  (cytosol)